One subsystem of AGORA2 Helicobacter pylori 98 10, a genome-scale metabolic model of Helicobacter pylori 98 10, version 2.01: 15 reactions and 13 genes.
Reactions are grouped by the subsystem they have in other AGORA2 strains.

reaction | equation | compartment | EC | gene rule | PMID
L-aspartate oxidase | L-aspartate + Fumarate → H+ + Iminoaspartate + Succinate | cytoplasm | 1.4.3.16 | - | -
quinolinate synthase | Dihydroxyacetone phosphate + Iminoaspartate → 2 H2O + phosphate + quinolinate(2-) | cytoplasm | 4.1.99.- | 544405.3.1245.peg | -
Nicotinate-Nucleotide Diphosphorylase (Carboxylating) | 2 H+ + 5-Phospho-alpha-D-ribose 1-diphosphate + quinolinate(2-) → CO2 + Nicotinate D-ribonucleotide + Diphosphate | cytoplasm | 2.4.2.19 | 544405.3.1244.peg | -
Nicotinate-Nucleotide Adenylyltransferase | ATP + H+ + Nicotinate D-ribonucleotide → Deamino-NAD+ + Diphosphate | cytoplasm | 2.7.7.1, 2.7.7.18 | 544405.3.423.peg | -
NAD synthase (nh3) | ATP + Deamino-NAD+ + Ammonium → AMP + H+ + NAD+ + Diphosphate | cytoplasm | 6.3.1.5, 6.3.5.1 | 544405.3.134.peg | -
Deamino-NAD+ Nucleotidohydrolase | Deamino-NAD+ + H2O ⇌ AMP + 2 H+ + Nicotinate D-ribonucleotide | cytoplasm | 3.6.1.9 | WP_000708915.1 | -
Nicotinate-nucleotide dimethylbenzimidazole phosphoribosyltransferase | 5,6-Dimethylbenzimidazole + Nicotinate D-ribonucleotide → N1-(5-Phospho-alpha-D-ribosyl)-5,6-dimethylbenzimidazole + H+ + Nicotinate | cytoplasm | 2.4.2.21 | - | -
NAPRTase | H+ + Nicotinate + 5-Phospho-alpha-D-ribose 1-diphosphate → Nicotinate D-ribonucleotide + Diphosphate | cytoplasm | 2.4.2.11 | WP_000559498.1 | -
nucleotide phosphatase | H+ + Nicotinate + alpha-D-Ribose 1-phosphate ⇌ Nicotinate D-ribonucleoside + phosphate | cytoplasm | 2.4.2.1 | HP9810_RS07085 or WP_000923120.1 or WP_000725394.1 or WP_000187679.1 | -
NAD diphosphatase | H2O + NAD+ → AMP + 2 H+ + NMN | cytoplasm | 3.6.1.22, 3.6.1.9 | WP_000708915.1 | -
nicotinamide-nucleotide adenylyltransferase | ATP + H+ + NMN → NAD+ + Diphosphate | cytoplasm | 2.7.7.1, 2.7.7.18 | HP9810_RS04150 | -
NMN phosphatase | ADP + H+ + NMN → ATP + N-Ribosylnicotinamide | cytoplasm | 3.1.3.2 | HP9810_RS02670 | -
Purine-Nucleoside Phosphorylase | phosphate + N-Ribosylnicotinamide ⇌ H+ + Nicotinamide + alpha-D-Ribose 1-phosphate | cytoplasm | 2.4.2.-, 2.4.2.1 | HP9810_RS07085 or WP_000923120.1 or WP_000725394.1 or WP_000187679.1 | -
NAD Kinase | ATP + NAD+ → ADP + H+ + NADP+ | cytoplasm | 2.7.1.23 | HP9810_RS05160 | -
NAD kinase (dTTP) | dTTP + NAD+ → dTDP + H+ + NADP+ | cytoplasm | 2.7.1.23 | HP9810_RS05160 | -

Subsystem: NAD metabolism